One subsystem of Gut microbiome atlas model msp_1981, a genome-scale metabolic model of Prevotella sp. UBA7263 & UBA7283 & RUG423 & RUG136 & RUG144 (metagenomic species pangenome msp_1981): 6 reactions.
The model file names no subsystems; reactions are grouped by the subsystem or pathway that their identifiers have in BiGG, VMH, KEGG or MetaCyc, so a group may be only a fragment of its pathway.

1. beta-D-Galactosyl-1,4-beta-D-glucosylceramide galactohydrolase, EC 3.2.1.23
   H2O + LacCer -> beta D-Galactose + Glucocerebroside  (cytosol)

2. D-Glucosyl-N-acylsphingosine glucohydrolase, EC 3.2.1.45
   H2O + Glucocerebroside -> D-Glucose + Ceramide  (cytosol)

3. Acylneuraminyl hydrolase, EC 3.2.1.18
   H2O + GM4 -> Neu5Ac + Cerebroside  (cytosol)

4. Sulfatide sulfohydrolase, EC 3.1.6.1, 3.1.6.8
   H2O + Sulfatide -> Sulfate + H+ + Cerebroside  (cytosol)

5. beta-D-Galactosyl-1,4-beta-D-glucosylceramide galactohydrolase, EC 3.2.1.23
   H2O + LacCer -> Galactose + Glucocerebroside  (cytosol)

6. Digalactosylceramide galactohydrolase, EC 3.2.1.22
   H2O + Digalactosylceramide -> Galactose + Cerebroside  (cytosol)

Subsystem: Sphingolipid metabolism